tRNA charging in an organism or community that the file does not name
Subsystem of Mergem of  translated to metanetx (mergem v1.1.0) (natJimenez/eukaryo_methods), a genome-scale metabolic model of an organism or community that the file does not name. It holds 21 reactions and 50 genes.

1. alanine—tRNA ligase
   a tRNAAla + L-alanine + ATP => an L-alanyl-[tRNAAla] + diphosphate + AMP  (cytosol)
   Genes: gp_EGW__ZERO____NINE____FIVE____ONE____TWO______FOUR____SIX______ONE__ or gp_EGW__ZERO____EIGHT____ZERO____SIX____NINE______FOUR____SIX______ONE__ or gp_EGW__ZERO____ONE____THREE____THREE____NINE______FOUR____SIX______ONE__

2. arginine—tRNA ligase
   a tRNAArg + L-arginine + ATP => an L-arginyl-[tRNAArg] + diphosphate + AMP  (cytosol)
   Genes: gp_EGV__NINE____SIX____THREE____ZERO____FIVE______FOUR____SIX______ONE__

3. asparagine—tRNA ligase
   tRNAAsn + L-asparagine + ATP => an L-asparaginyl-[tRNAAsn] + diphosphate + AMP  (cytosol)
   Genes: gp_EGW__ZERO____ONE____NINE____ONE____EIGHT______FOUR____SIX______ONE__ or gp_EGW__ZERO____THREE____ONE____NINE____ZERO______FOUR____SIX______ONE__ or gp_EGV__NINE____NINE____SIX____TWO____SIX______FOUR____SIX______ONE__

4. aspartate—tRNA ligase
   tRNAasp + L-aspartate + ATP => an L-aspartyl-[tRNAasp] + diphosphate + AMP  (cytosol)
   Genes: gp_EGV__NINE____THREE____TWO____NINE____TWO______FOUR____SIX______ONE__ or gp_EGW__ZERO____ZERO____NINE____FIVE____ZERO______FOUR____SIX______ONE__ or gp_EGW__ONE____ZERO____FOUR____FOUR____THREE______FOUR____SIX______ONE__

5. cysteine—tRNA ligase
   a tRNACys + L-cysteine + ATP => an L-cysteinyl-[tRNACys] + diphosphate + AMP  (cytosol)
   Genes: gp_EGW__ONE____THREE____ONE____ZERO____FOUR______FOUR____SIX______ONE__ or gp_EGW__ZERO____THREE____EIGHT____FOUR____THREE______FOUR____SIX______ONE__

6. glutamate—tRNA ligase
   a tRNAglu + L-glutamate + ATP => diphosphate + AMP + an L-glutamyl-[tRNAGlu]  (cytosol)
   Genes: gp_EGV__NINE____FOUR____ONE____EIGHT____THREE______FOUR____SIX______ONE__ or gp_EGV__NINE____TWO____FIVE____FOUR____ONE______FOUR____SIX______ONE__

7. glutamine—tRNA ligase
   a tRNAGln + L-glutamine + ATP => an L-glutaminyl-[tRNAGln] + diphosphate + AMP  (cytosol)
   Genes: gp_EGW__ZERO____FIVE____THREE____TWO____THREE______FOUR____SIX______ONE__ or gp_EGW__ONE____ZERO____FOUR____EIGHT____FIVE______FOUR____SIX______ONE__ or gp_EGW__ZERO____FIVE____THREE____TWO____FOUR______FOUR____SIX______ONE__ or gp_EGW__ZERO____THREE____NINE____FOUR____FIVE______FOUR____SIX______ONE__

8. glycine—tRNA ligase
   a tRNAGly + glycine + ATP => a glycyl-[tRNAGly] + diphosphate + AMP  (cytosol)
   Genes: gp_EGV__NINE____NINE____ONE____SIX____ONE______FOUR____SIX______ONE__ or gp_EGW__ZERO____FIVE____ONE____NINE____SEVEN______FOUR____SIX______ONE__

9. histidine—tRNA ligase
   a tRNAHis + ATP + L-histidine => an L-histidyl-[tRNAHis] + diphosphate + AMP  (cytosol)
   Genes: gp_EGW__ZERO____NINE____TWO____FIVE____SEVEN______FOUR____SIX______ONE__ or gp_EGW__ZERO____NINE____TWO____FIVE____NINE______FOUR____SIX______ONE__ or gp_EGW__ZERO____NINE____TWO____FIVE____EIGHT______FOUR____SIX______ONE__

10. isoleucine—tRNA ligase
   a tRNAIle + L-isoleucine + ATP => an L-isoleucyl-[tRNAIle] + diphosphate + AMP  (cytosol)
   Genes: gp_EGV__NINE____NINE____SEVEN____NINE____EIGHT______FOUR____SIX______ONE__ or gp_EGV__NINE____TWO____FIVE____THREE____EIGHT______FOUR____SIX______ONE__

11. leucine—tRNA ligase
   a tRNALeu + L-leucine + ATP => an L-leucyl-[tRNALeu] + diphosphate + AMP  (cytosol)
   Genes: gp_EGW__ZERO____EIGHT____THREE____FIVE____SIX______FOUR____SIX______ONE__ or gp_EGW__ZERO____FIVE____THREE____TWO____THREE______FOUR____SIX______ONE__ or gp_EGW__ZERO____FIVE____THREE____TWO____FOUR______FOUR____SIX______ONE__

12. lysine—tRNA ligase
   L-lysine + a tRNALys + ATP => an L-lysyl-[tRNALys] + diphosphate + AMP  (cytosol)
   Genes: gp_EGW__ONE____TWO____NINE____SEVEN____FIVE______FOUR____SIX______ONE__

13. methionine—tRNA ligase
   elongator tRNAMet + L-methionine + ATP => an L-methionyl-[elongator tRNAMet] + diphosphate + AMP  (cytosol)
   Genes: gp_EGW__ZERO____TWO____TWO____SEVEN____FIVE______FOUR____SIX______ONE__ or gp_EGW__ZERO____ZERO____SEVEN____EIGHT____ZERO______FOUR____SIX______ONE__

14. phenylalanine—tRNA ligase
   L-phenylalanine + a tRNAPhe + ATP => an L-phenylalanyl-[tRNAPhe] + diphosphate + AMP  (cytosol)
   Genes: gp_EGW__ONE____THREE____ONE____SIX____SIX______FOUR____SIX______ONE__ or gp_EGW__ONE____FIVE____TWO____ONE____EIGHT______FOUR____SIX______ONE__ or gp_EGV__NINE____EIGHT____TWO____THREE____ONE______FOUR____SIX______ONE__ or gp_EGW__ZERO____ZERO____SIX____ONE____THREE______FOUR____SIX______ONE__ or gp_EGW__ZERO____NINE____THREE____EIGHT____SIX______FOUR____SIX______ONE__ or gp_EGW__ZERO____THREE____EIGHT____ONE____ONE______FOUR____SIX______ONE__

15. proline—tRNA ligase
   a tRNAPro + L-proline + ATP => an L-prolyl-[tRNAPro] + diphosphate + AMP  (cytosol)
   Genes: gp_EGV__NINE____ONE____SEVEN____TWO____THREE______FOUR____SIX______ONE__ or gp_EGV__NINE____TWO____FIVE____FOUR____ONE______FOUR____SIX______ONE__

16. methionine—tRNA ligase
   initiator tRNAMet + L-methionine + ATP => an L-methionyl-[initiator tRNAMet] + diphosphate + AMP  (cytosol)
   Genes: gp_EGW__ZERO____TWO____TWO____SEVEN____FIVE______FOUR____SIX______ONE__ or gp_EGW__ZERO____ZERO____SEVEN____EIGHT____ZERO______FOUR____SIX______ONE__

17. L-serine:tRNASer ligase (AMP-forming)
   a tRNAser + L-serine + ATP => an L-seryl-[tRNAser] + diphosphate + AMP  (cytosol)
   Genes: gp_EGV__NINE____THREE____ZERO____THREE____TWO______FOUR____SIX______ONE__ or gp_EGV__NINE____THREE____ZERO____THREE____ONE______FOUR____SIX______ONE__ or gp_EGW__ONE____FIVE____ONE____THREE____FIVE______FOUR____SIX______ONE__

18. threonine—tRNA ligase
   a tRNAThr + L-threonine + ATP => an L-threonyl-[tRNAThr] + diphosphate + AMP  (cytosol)
   Genes: gp_EGV__NINE____FOUR____EIGHT____ZERO____ONE______FOUR____SIX______ONE__ or gp_EGW__ZERO____ZERO____NINE____TWO____SIX______FOUR____SIX______ONE__ or gp_EGW__ZERO____SIX____FIVE____SIX____TWO______FOUR____SIX______ONE__

19. tryptophan—tRNA ligase
   a tRNATrp + L-tryptophan + ATP => AMP + diphosphate + an L-tryptophanyl-[tRNATrp]  (cytosol)
   Genes: gp_EGW__ONE____ZERO____SEVEN____EIGHT____EIGHT______FOUR____SIX______ONE__ or gp_EGW__ZERO____NINE____TWO____ZERO____SEVEN______FOUR____SIX______ONE__ or gp_EGV__NINE____ONE____FIVE____ZERO____ONE______FOUR____SIX______ONE__

20. tyrosine—tRNA ligase
   L-tyrosine + ATP + a tRNATyr => an L-tyrosyl-[tRNATyr] + diphosphate + AMP  (cytosol)
   Genes: gp_EGW__ZERO____EIGHT____THREE____ZERO____NINE______FOUR____SIX______ONE__ or gp_EGW__ZERO____ZERO____ONE____ZERO____TWO______FOUR____SIX______ONE__

21. valine—tRNA ligase
   a tRNAVal + L-valine + ATP => an L-valyl-[tRNAVal] + diphosphate + AMP  (cytosol)
   Genes: gp_EGV__NINE____FIVE____TWO____SEVEN____FOUR______FOUR____SIX______ONE__ or gp_EGW__ZERO____NINE____ZERO____SEVEN____ONE______FOUR____SIX______ONE__ or gp_EGW__ZERO____NINE____THREE____FIVE____TWO______FOUR____SIX______ONE__ or gp_EGW__ZERO____FIVE____THREE____TWO____THREE______FOUR____SIX______ONE__ or gp_EGW__ZERO____FIVE____THREE____TWO____FOUR______FOUR____SIX______ONE__